Starch and Sucrose Metabolism (SMP0443380)

Organism: Escherichia coli O6:H1 (strain CFT073 / ATCC 700928 / UPEC)
Category: Metabolite Pathway / Metabolic

Description:
The metabolism of starch and sucrose begins with D-fructose interacting with a D-glucose in a reversible reaction through a maltodextrin glucosidase resulting in a water molecule and a sucrose. D-fructose is phosphorylated through an ATP driven fructokinase resulting in the release of an ADP, a hydrogen ion and a Beta-D-fructofuranose 6-phosphate. This compound can also be introduced into the cytoplasm through either a mannose PTS permease or a hexose-6-phosphate:phosphate antiporter. The Beta-D-fructofuranose 6-phosphate is isomerized through a phosphoglucose isomerase resulting in a Beta-D-glucose 6-phosphate. This compound can also be incorporated by glucose PTS permease or a hexose-6-phosphate:phosphate antiporter. The beta-D-glucose 6 phosphate can also be produced by a D-glucose being phosphorylated by an ATP-driven glucokinase resulting in a ADP, a hydrogen ion and a Beta-D-glucose 6 phosphate. The beta-D-glucose can produce alpha-D-glucose-1-phosphate by two methods: 1.-Beta-D-glucose is isomerized into an alpha-D-Glucose 6-phosphate and then interacts in a reversible reaction through a phosphoglucomutase-1 resulting in a alpha-D-glucose-1-phosphate. 2.-Beta-D-glucose interacts with a putative beta-phosphoglucomutase resulting in a Beta-D-glucose 1-phosphate. Beta-D-glucose 1-phosphate can be incorporated into the cytoplasm through a glucose PTS permease. This compound is then isomerized into a Alpha-D-glucose-1-phosphate The beta-D-glucose can cycle back into a D-fructose by first interacting with D-fructose in a reversible reaction through a Polypeptide: predicted glucosyltransferase resulting in the release of a phosphate and a sucrose. The sucrose then interacts in a reversible reaction with a water molecule through a maltodextrin glucosidase resulting in a D-glucose and a D-fructose. Alpha-D-glucose-1-phosphate can produce glycogen in by two different sets of reactions: 1.-Alpha-D-glucose-1-phosphate interacts with a hydrogen ion and an ATP through a glucose-1-phosphate adenylyltransferase resulting in a pyrophosphate and an ADP-glucose. The ADP-glucose then interacts with an amylose through a glycogen synthase resulting in the release of an ADP and an Amylose. The amylose then interacts with 1,4-α-glucan branching enzyme resulting in glycogen 2.- Alpha-D-glucose-1-phosphate interacts with amylose through a maltodextrin phosphorylase resulting in a phosphate and a glycogen. Alpha-D-glucose-1-phosphate can also interacts with UDP-galactose through a galactose-1-phosphate uridylyltransferase resulting in a galactose 1-phosphate and a Uridine diphosphate glucose. The UDP-glucose then interacts with an alpha-D-glucose 6-phosphate through a trehalose-6-phosphate synthase resulting in a uridine 5'-diphosphate, a hydrogen ion and a Trehalose 6- phosphate. The latter compound can also be incorporated into the cytoplasm through a trehalose PTS permease. Trehalose interacts with a water molecule through a trehalose-6-phosphate phosphatase resulting in the release of a phosphate and an alpha,alpha-trehalose.The alpha,alpha-trehalose can also be obtained from glycogen being metabolized through a glycogen debranching enzyme resulting in a the alpha, alpha-trehalose. This compound ca then be hydrated through a cytoplasmic trehalase resulting in the release of an alpha-D-glucose and a beta-d-glucose. Alpha-D-glucose-1-phosphate can be metabolized to produce dTDP-Beta-L-rhamnose. This happens by Alpha-D-glucose-1-phosphate reacting with a dTTP and a hydrogen ion through a dTDP-glucose pyrophosphorylase resulting in the release of a pyrophosphate and a dTDP-alpha-D-glucose. This coumpound in turn reacts with a dTDP-glucose 4,6-dehydratase resulting in the release of a water molecule and a dTDP-4-dehydro-6-deoxy-alpha-D-glucopyranose. The latter compound reacts with a dTDP-4-dehydrorhamnose 3,5-epimerase resulting in the release of a dTDP-4-dehydro-beta-L-rhamnose. This compound in turn gets metabolized by a NADPH dependent dTDP-4-dehydrorhamnose reductase resulting in a release of a NADP and a dTDP-beta-L-rhamnose Glycogen is then metabolized by reacting with a phosphate through a glycogen phosphorylase resulting in a alpha-D-glucose-1-phosphate and a dextrin. The dextrin is then hydrated through a glycogen phosphorylase-limit dextrin α-1,6-glucohydrolase resulting in the release of a debranched limit dextrin and a maltotetraose. This compound can also be incorporated into the cytoplasm through a maltose ABC transporter. The maltotetraose interacts with a phosphate through a maltodextrin phosphorylase releasing a alpha-D-glucose-1-phosphate and a maltotriose. The maltotriose can also be incorporated through a maltose ABC transporter. The maltotriose can then interact with water through a maltodextrin glucosidase resulting in a D-glucose and a D-maltose. D-maltose can also be incorporated through a maltose ABC transporter The D-maltose can then interact with a maltotriose through a amylomaltase resulting in a maltotetraose and a D-glucose. The D-glucose is then phosphorylated through an ATP driven glucokinase resulting in a hydrogen ion, an ADP and a Beta-D-glucose 6-phosphate

References:
PMID 1530890